Reactions with no subsystem in Saccharomyces cerevisiae S288C (part 22 of 128)
Subsystem of modelSCE_Inulinase (edkerk/pcSecYeastSpecies), a genome-scale metabolic model of Saccharomyces cerevisiae S288C. It holds 21267 reactions and 874 genes.

- oleoyl-CoA + 1-acyl-sn-glycerol 3-phosphate (18:0) → CoA + phosphatidate (1-18:0, 2-18:1) in the lipid particle. 1-acyl-sn-glycerol-3-phosphate acyltransferase (1-18:0, 2-18:1), lipid particle, encoded by TGL5 [YOR081C].
- stearoyl-CoA + dihydroxyacetone phosphate → CoA + acylglycerone phosphate (18:0) in the lipid particle. dihydroxyacetone phosphate acyltransferase (18:0), lipid particle, encoded by GPT2 [YKR067W].
- H+ + acylglycerone phosphate (18:0) + NADPH → 1-acyl-sn-glycerol 3-phosphate (18:0) + NADP(+) in the lipid particle. acyl dhap reductase (18:0), lipid particle, encoded by AYR1 [YIL124W].
- stearoyl-CoA + diglyceride (1-16:0, 2-16:1) → CoA + triglyceride (1-16:0, 2-16:1, 3-18:0) in the lipid particle. diacylglycerol acyltransferase (1-16:0, 2-16:1, 3-18:0), lipid particle, encoded by DGA1 [YOR245C].
- triglyceride (1-16:0, 2-16:1, 3-18:0) + H2O → H+ + stearate + diglyceride (1-16:0, 2-16:1) in the lipid particle. TAG lipase (1-16:0, 2-16:1, 3-18:0), lipid particle, encoded by LDH1 [YBR204C].
- oleoyl-CoA + diglyceride (1-16:0, 2-16:1) → CoA + triglyceride (1-16:0, 2-16:1, 3-18:1) in the lipid particle. diacylglycerol acyltransferase (1-16:0, 2-16:1, 3-18:1), lipid particle, encoded by DGA1 [YOR245C].
- triglyceride (1-16:0, 2-16:1, 3-18:1) + H2O → H+ + oleate + diglyceride (1-16:0, 2-16:1) in the lipid particle. TAG lipase (1-16:0, 2-16:1, 3-18:1), lipid particle, encoded by LDH1 [YBR204C].
- CoA + ATP + oleate → diphosphate + AMP + oleoyl-CoA in the lipid particle. fatty-acid--CoA ligase (octadecenoate), lipid particle, encoded by FAA4 [YMR246W].
- diphosphate + AMP + oleoyl-CoA → CoA + ATP + oleate in the lipid particle. fatty-acid--CoA ligase (octadecenoate), lipid particle, encoded by FAA4 [YMR246W].
- CoA + ATP + oleate → diphosphate + AMP + oleoyl-CoA in the lipid particle. fatty-acid--CoA ligase (octadecenoate), lipid particle, encoded by FAA1 [YOR317W].
- diphosphate + AMP + oleoyl-CoA → CoA + ATP + oleate in the lipid particle. fatty-acid--CoA ligase (octadecenoate), lipid particle, encoded by FAA1 [YOR317W].
- oleoyl-CoA + glycerol 3-phosphate → CoA + 1-acyl-sn-glycerol 3-phosphate (18:1) in the lipid particle. glycerol-3-phosphate acyltransferase (18:1), lipid particle, encoded by GPT2 [YKR067W].
- oleoyl-CoA + 1-acyl-sn-glycerol 3-phosphate (18:1) → CoA + phosphatidate (1-18:1, 2-18:1) in the lipid particle. 1-acyl-sn-glycerol-3-phosphate acyltransferase (1-18:1, 2-18:1), lipid particle, encoded by SLC1 [YDL052C].
- oleoyl-CoA + 1-acyl-sn-glycerol 3-phosphate (18:1) → CoA + phosphatidate (1-18:1, 2-18:1) in the lipid particle. 1-acyl-sn-glycerol-3-phosphate acyltransferase (1-18:1, 2-18:1), lipid particle, encoded by TGL4 [YKR089C].
- oleoyl-CoA + 1-acyl-sn-glycerol 3-phosphate (18:1) → CoA + phosphatidate (1-18:1, 2-18:1) in the lipid particle. 1-acyl-sn-glycerol-3-phosphate acyltransferase (1-18:1, 2-18:1), lipid particle, encoded by TGL5 [YOR081C].
- oleoyl-CoA + dihydroxyacetone phosphate → CoA + acylglycerone phosphate (18:1) in the lipid particle. dihydroxyacetone phosphate acyltransferase (18:1), lipid particle, encoded by GPT2 [YKR067W].
- H+ + acylglycerone phosphate (18:1) + NADPH → 1-acyl-sn-glycerol 3-phosphate (18:1) + NADP(+) in the lipid particle. acyl dhap reductase (18:1), lipid particle, encoded by AYR1 [YIL124W].
- oleoyl-CoA + diglyceride (1-16:0, 2-18:1) → CoA + triglyceride (1-16:0, 2-18:1, 3-18:1) in the lipid particle. diacylglycerol acyltransferase (1-16:0, 2-18:1, 3-18:1), lipid particle, encoded by DGA1 [YOR245C].
- triglyceride (1-16:0, 2-18:1, 3-18:1) + H2O → H+ + oleate + diglyceride (1-16:0, 2-18:1) in the lipid particle. TAG lipase (1-16:0, 2-18:1, 3-18:1), lipid particle, encoded by LDH1 [YBR204C].
- diglyceride (1-16:0, 2-18:1) + H2O → H+ + oleate + 1-monoglyceride (16:0) in the lipid particle. DAG lipase (1-16:0, 2-18:1), lipid particle, encoded by TGL3 [YMR313C].
- H2O + 1-monoglyceride (16:0) → H+ + palmitate + glycerol in the lipid particle. MAG lipase (1-16:0), lipid particle, encoded by YJU3 [YKL094W].
- triglyceride (1-16:0, 2-18:1, 3-18:1) + H2O → H+ + oleate + diglyceride (1-16:0, 2-18:1) in the lipid particle. TAG lipase (1-16:0, 2-18:1, 3-18:1), lipid particle, encoded by TGL4 [YKR089C].
- triglyceride (1-16:0, 2-18:1, 3-18:1) + H2O → H+ + oleate + diglyceride (1-16:0, 2-18:1) in the lipid particle. TAG lipase (1-16:0, 2-18:1, 3-18:1), lipid particle, encoded by TGL3 [YMR313C].
- triglyceride (1-16:0, 2-18:1, 3-18:1) + H2O → H+ + oleate + diglyceride (1-16:0, 2-18:1) in the lipid particle. TAG lipase (1-16:0, 2-18:1, 3-18:1), lipid particle, encoded by TGL5 [YOR081C].
- oleoyl-CoA + diglyceride (1-16:1, 2-16:1) → CoA + triglyceride (1-16:1, 2-16:1, 3-18:1) in the lipid particle. diacylglycerol acyltransferase (1-16:1, 2-16:1, 3-18:1), lipid particle, encoded by DGA1 [YOR245C].
- triglyceride (1-16:1, 2-16:1, 3-18:1) + H2O → H+ + oleate + diglyceride (1-16:1, 2-16:1) in the lipid particle. TAG lipase (1-16:1, 2-16:1, 3-18:1), lipid particle, encoded by LDH1 [YBR204C].
- palmitoyl-CoA + diglyceride (1-16:1, 2-16:1) → CoA + triglyceride (1-16:1, 2-16:1, 3-16:0) in the lipid particle. diacylglycerol acyltransferase (1-16:1, 2-16:1, 3-16:0), lipid particle, encoded by DGA1 [YOR245C].
- triglyceride (1-16:1, 2-16:1, 3-16:0) + H2O → H+ + palmitate + diglyceride (1-16:1, 2-16:1) in the lipid particle. TAG lipase (1-16:1, 2-16:1, 3-16:0), lipid particle, encoded by LDH1 [YBR204C].
- palmitoleoyl-CoA(4-) + diglyceride (1-16:1, 2-16:1) → CoA + triglyceride (1-16:1, 2-16:1, 3-16:1) in the lipid particle. diacylglycerol acyltransferase (1-16:1, 2-16:1, 3-16:1), lipid particle, encoded by DGA1 [YOR245C].
- triglyceride (1-16:1, 2-16:1, 3-16:1) + H2O → H+ + palmitoleate + diglyceride (1-16:1, 2-16:1) in the lipid particle. TAG lipase (1-16:1, 2-16:1, 3-16:1), lipid particle, encoded by LDH1 [YBR204C].
- stearoyl-CoA + diglyceride (1-16:1, 2-16:1) → CoA + triglyceride (1-16:1, 2-16:1, 3-18:0) in the lipid particle. diacylglycerol acyltransferase (1-16:1, 2-16:1, 3-18:0), lipid particle, encoded by DGA1 [YOR245C].
- triglyceride (1-16:1, 2-16:1, 3-18:0) + H2O → H+ + stearate + diglyceride (1-16:1, 2-16:1) in the lipid particle. TAG lipase (1-16:1, 2-16:1, 3-18:0), lipid particle, encoded by LDH1 [YBR204C].
- diglyceride (1-16:1, 2-16:1) + H2O → H+ + palmitoleate + 1-monoglyceride (16:1) in the lipid particle. DAG lipase (1-16:1, 2-16:1), lipid particle, encoded by ATG15 [YCR068W].
- H2O + 1-monoglyceride (16:1) → H+ + palmitoleate + glycerol in the lipid particle. MAG lipase (1-16:1), lipid particle, encoded by YJU3 [YKL094W].
- diglyceride (1-16:1, 2-16:1) + H2O → H+ + palmitoleate + 1-monoglyceride (16:1) in the lipid particle. DAG lipase (1-16:1, 2-16:1), lipid particle, encoded by TGL3 [YMR313C].
- triglyceride (1-16:1, 2-16:1, 3-18:0) + H2O → H+ + stearate + diglyceride (1-16:1, 2-16:1) in the lipid particle. TAG lipase (1-16:1, 2-16:1, 3-18:0), lipid particle, encoded by TGL4 [YKR089C].
- triglyceride (1-16:1, 2-16:1, 3-18:0) + H2O → H+ + stearate + diglyceride (1-16:1, 2-16:1) in the lipid particle. TAG lipase (1-16:1, 2-16:1, 3-18:0), lipid particle, encoded by TGL3 [YMR313C].
- triglyceride (1-16:1, 2-16:1, 3-18:0) + H2O → H+ + stearate + diglyceride (1-16:1, 2-16:1) in the lipid particle. TAG lipase (1-16:1, 2-16:1, 3-18:0), lipid particle, encoded by TGL5 [YOR081C].
- triglyceride (1-16:1, 2-16:1, 3-16:1) + H2O → H+ + palmitoleate + diglyceride (1-16:1, 2-16:1) in the lipid particle. TAG lipase (1-16:1, 2-16:1, 3-16:1), lipid particle, encoded by TGL4 [YKR089C].
- triglyceride (1-16:1, 2-16:1, 3-16:1) + H2O → H+ + palmitoleate + diglyceride (1-16:1, 2-16:1) in the lipid particle. TAG lipase (1-16:1, 2-16:1, 3-16:1), lipid particle, encoded by TGL3 [YMR313C].
- triglyceride (1-16:1, 2-16:1, 3-16:1) + H2O → H+ + palmitoleate + diglyceride (1-16:1, 2-16:1) in the lipid particle. TAG lipase (1-16:1, 2-16:1, 3-16:1), lipid particle, encoded by TGL5 [YOR081C].
- triglyceride (1-16:1, 2-16:1, 3-16:0) + H2O → H+ + palmitate + diglyceride (1-16:1, 2-16:1) in the lipid particle. TAG lipase (1-16:1, 2-16:1, 3-16:0), lipid particle, encoded by TGL4 [YKR089C].
- triglyceride (1-16:1, 2-16:1, 3-16:0) + H2O → H+ + palmitate + diglyceride (1-16:1, 2-16:1) in the lipid particle. TAG lipase (1-16:1, 2-16:1, 3-16:0), lipid particle, encoded by TGL3 [YMR313C].
- triglyceride (1-16:1, 2-16:1, 3-16:0) + H2O → H+ + palmitate + diglyceride (1-16:1, 2-16:1) in the lipid particle. TAG lipase (1-16:1, 2-16:1, 3-16:0), lipid particle, encoded by TGL5 [YOR081C].
- triglyceride (1-16:1, 2-16:1, 3-18:1) + H2O → H+ + oleate + diglyceride (1-16:1, 2-16:1) in the lipid particle. TAG lipase (1-16:1, 2-16:1, 3-18:1), lipid particle, encoded by TGL4 [YKR089C].
- triglyceride (1-16:1, 2-16:1, 3-18:1) + H2O → H+ + oleate + diglyceride (1-16:1, 2-16:1) in the lipid particle. TAG lipase (1-16:1, 2-16:1, 3-18:1), lipid particle, encoded by TGL3 [YMR313C].
- triglyceride (1-16:1, 2-16:1, 3-18:1) + H2O → H+ + oleate + diglyceride (1-16:1, 2-16:1) in the lipid particle. TAG lipase (1-16:1, 2-16:1, 3-18:1), lipid particle, encoded by TGL5 [YOR081C].
- oleoyl-CoA + diglyceride (1-16:1, 2-18:1) → CoA + triglyceride (1-16:1, 2-18:1, 3-18:1) in the lipid particle. diacylglycerol acyltransferase (1-16:1, 2-18:1, 3-18:1), lipid particle, encoded by DGA1 [YOR245C].
- triglyceride (1-16:1, 2-18:1, 3-18:1) + H2O → H+ + oleate + diglyceride (1-16:1, 2-18:1) in the lipid particle. TAG lipase (1-16:1, 2-18:1, 3-18:1), lipid particle, encoded by LDH1 [YBR204C].
- palmitoyl-CoA + diglyceride (1-16:1, 2-18:1) → CoA + triglyceride (1-16:1, 2-18:1, 3-16:0) in the lipid particle. diacylglycerol acyltransferase (1-16:1, 2-18:1, 3-16:0), lipid particle, encoded by DGA1 [YOR245C].
- triglyceride (1-16:1, 2-18:1, 3-16:0) + H2O → H+ + palmitate + diglyceride (1-16:1, 2-18:1) in the lipid particle. TAG lipase (1-16:1, 2-18:1, 3-16:0), lipid particle, encoded by LDH1 [YBR204C].
- palmitoleoyl-CoA(4-) + diglyceride (1-16:1, 2-18:1) → CoA + triglyceride (1-16:1, 2-18:1, 3-16:1) in the lipid particle. diacylglycerol acyltransferase (1-16:1, 2-18:1, 3-16:1), lipid particle, encoded by DGA1 [YOR245C].
- triglyceride (1-16:1, 2-18:1, 3-16:1) + H2O → H+ + palmitoleate + diglyceride (1-16:1, 2-18:1) in the lipid particle. TAG lipase (1-16:1, 2-18:1, 3-16:1), lipid particle, encoded by LDH1 [YBR204C].
- stearoyl-CoA + diglyceride (1-16:1, 2-18:1) → CoA + triglyceride (1-16:1, 2-18:1, 3-18:0) in the lipid particle. diacylglycerol acyltransferase (1-16:1, 2-18:1, 3-18:0), lipid particle, encoded by DGA1 [YOR245C].
- triglyceride (1-16:1, 2-18:1, 3-18:0) + H2O → H+ + stearate + diglyceride (1-16:1, 2-18:1) in the lipid particle. TAG lipase (1-16:1, 2-18:1, 3-18:0), lipid particle, encoded by LDH1 [YBR204C].
- diglyceride (1-16:1, 2-18:1) + H2O → H+ + oleate + 1-monoglyceride (16:1) in the lipid particle. DAG lipase (1-16:1, 2-18:1), lipid particle, encoded by TGL3 [YMR313C].
- triglyceride (1-16:1, 2-18:1, 3-18:0) + H2O → H+ + stearate + diglyceride (1-16:1, 2-18:1) in the lipid particle. TAG lipase (1-16:1, 2-18:1, 3-18:0), lipid particle, encoded by TGL4 [YKR089C].
- triglyceride (1-16:1, 2-18:1, 3-18:0) + H2O → H+ + stearate + diglyceride (1-16:1, 2-18:1) in the lipid particle. TAG lipase (1-16:1, 2-18:1, 3-18:0), lipid particle, encoded by TGL3 [YMR313C].
- triglyceride (1-16:1, 2-18:1, 3-18:0) + H2O → H+ + stearate + diglyceride (1-16:1, 2-18:1) in the lipid particle. TAG lipase (1-16:1, 2-18:1, 3-18:0), lipid particle, encoded by TGL5 [YOR081C].
- triglyceride (1-16:1, 2-18:1, 3-16:1) + H2O → H+ + palmitoleate + diglyceride (1-16:1, 2-18:1) in the lipid particle. TAG lipase (1-16:1, 2-18:1, 3-16:1), lipid particle, encoded by TGL4 [YKR089C].
- triglyceride (1-16:1, 2-18:1, 3-16:1) + H2O → H+ + palmitoleate + diglyceride (1-16:1, 2-18:1) in the lipid particle. TAG lipase (1-16:1, 2-18:1, 3-16:1), lipid particle, encoded by TGL3 [YMR313C].
- triglyceride (1-16:1, 2-18:1, 3-16:1) + H2O → H+ + palmitoleate + diglyceride (1-16:1, 2-18:1) in the lipid particle. TAG lipase (1-16:1, 2-18:1, 3-16:1), lipid particle, encoded by TGL5 [YOR081C].
- triglyceride (1-16:1, 2-18:1, 3-16:0) + H2O → H+ + palmitate + diglyceride (1-16:1, 2-18:1) in the lipid particle. TAG lipase (1-16:1, 2-18:1, 3-16:0), lipid particle, encoded by TGL4 [YKR089C].
- triglyceride (1-16:1, 2-18:1, 3-16:0) + H2O → H+ + palmitate + diglyceride (1-16:1, 2-18:1) in the lipid particle. TAG lipase (1-16:1, 2-18:1, 3-16:0), lipid particle, encoded by TGL3 [YMR313C].
- triglyceride (1-16:1, 2-18:1, 3-16:0) + H2O → H+ + palmitate + diglyceride (1-16:1, 2-18:1) in the lipid particle. TAG lipase (1-16:1, 2-18:1, 3-16:0), lipid particle, encoded by TGL5 [YOR081C].
- triglyceride (1-16:1, 2-18:1, 3-18:1) + H2O → H+ + oleate + diglyceride (1-16:1, 2-18:1) in the lipid particle. TAG lipase (1-16:1, 2-18:1, 3-18:1), lipid particle, encoded by TGL4 [YKR089C].
- triglyceride (1-16:1, 2-18:1, 3-18:1) + H2O → H+ + oleate + diglyceride (1-16:1, 2-18:1) in the lipid particle. TAG lipase (1-16:1, 2-18:1, 3-18:1), lipid particle, encoded by TGL3 [YMR313C].
- triglyceride (1-16:1, 2-18:1, 3-18:1) + H2O → H+ + oleate + diglyceride (1-16:1, 2-18:1) in the lipid particle. TAG lipase (1-16:1, 2-18:1, 3-18:1), lipid particle, encoded by TGL5 [YOR081C].
- oleoyl-CoA + diglyceride (1-18:0, 2-16:1) → CoA + triglyceride (1-18:0, 2-16:1, 3-18:1) in the lipid particle. diacylglycerol acyltransferase (1-18:0, 2-16:1, 3-18:1), lipid particle, encoded by DGA1 [YOR245C].
- triglyceride (1-18:0, 2-16:1, 3-18:1) + H2O → H+ + oleate + diglyceride (1-18:0, 2-16:1) in the lipid particle. TAG lipase (1-18:0, 2-16:1, 3-18:1), lipid particle, encoded by LDH1 [YBR204C].
- palmitoyl-CoA + diglyceride (1-18:0, 2-16:1) → CoA + triglyceride (1-18:0, 2-16:1, 3-16:0) in the lipid particle. diacylglycerol acyltransferase (1-18:0, 2-16:1, 3-16:0), lipid particle, encoded by DGA1 [YOR245C].
- triglyceride (1-18:0, 2-16:1, 3-16:0) + H2O → H+ + palmitate + diglyceride (1-18:0, 2-16:1) in the lipid particle. TAG lipase (1-18:0, 2-16:1, 3-16:0), lipid particle, encoded by LDH1 [YBR204C].
- palmitoleoyl-CoA(4-) + diglyceride (1-18:0, 2-16:1) → CoA + triglyceride (1-18:0, 2-16:1, 3-16:1) in the lipid particle. diacylglycerol acyltransferase (1-18:0, 2-16:1, 3-16:1), lipid particle, encoded by DGA1 [YOR245C].
- triglyceride (1-18:0, 2-16:1, 3-16:1) + H2O → H+ + palmitoleate + diglyceride (1-18:0, 2-16:1) in the lipid particle. TAG lipase (1-18:0, 2-16:1, 3-16:1), lipid particle, encoded by LDH1 [YBR204C].
- stearoyl-CoA + diglyceride (1-18:0, 2-16:1) → CoA + triglyceride (1-18:0, 2-16:1, 3-18:0) in the lipid particle. diacylglycerol acyltransferase (1-18:0, 2-16:1, 3-18:0), lipid particle, encoded by DGA1 [YOR245C].
- triglyceride (1-18:0, 2-16:1, 3-18:0) + H2O → H+ + stearate + diglyceride (1-18:0, 2-16:1) in the lipid particle. TAG lipase (1-18:0, 2-16:1, 3-18:0), lipid particle, encoded by LDH1 [YBR204C].
- diglyceride (1-18:0, 2-16:1) + H2O → H+ + palmitoleate + 1-monoglyceride (18:0) in the lipid particle. DAG lipase (1-18:0, 2-16:1), lipid particle, encoded by TGL3 [YMR313C].
- H2O + 1-monoglyceride (18:0) → H+ + stearate + glycerol in the lipid particle. MAG lipase (1-18:0), lipid particle, encoded by YJU3 [YKL094W].
- triglyceride (1-18:0, 2-16:1, 3-18:0) + H2O → H+ + stearate + diglyceride (1-18:0, 2-16:1) in the lipid particle. TAG lipase (1-18:0, 2-16:1, 3-18:0), lipid particle, encoded by TGL4 [YKR089C].
- triglyceride (1-18:0, 2-16:1, 3-18:0) + H2O → H+ + stearate + diglyceride (1-18:0, 2-16:1) in the lipid particle. TAG lipase (1-18:0, 2-16:1, 3-18:0), lipid particle, encoded by TGL3 [YMR313C].
- triglyceride (1-18:0, 2-16:1, 3-18:0) + H2O → H+ + stearate + diglyceride (1-18:0, 2-16:1) in the lipid particle. TAG lipase (1-18:0, 2-16:1, 3-18:0), lipid particle, encoded by TGL5 [YOR081C].
- triglyceride (1-18:0, 2-16:1, 3-16:1) + H2O → H+ + palmitoleate + diglyceride (1-18:0, 2-16:1) in the lipid particle. TAG lipase (1-18:0, 2-16:1, 3-16:1), lipid particle, encoded by TGL4 [YKR089C].
- triglyceride (1-18:0, 2-16:1, 3-16:1) + H2O → H+ + palmitoleate + diglyceride (1-18:0, 2-16:1) in the lipid particle. TAG lipase (1-18:0, 2-16:1, 3-16:1), lipid particle, encoded by TGL3 [YMR313C].
- triglyceride (1-18:0, 2-16:1, 3-16:1) + H2O → H+ + palmitoleate + diglyceride (1-18:0, 2-16:1) in the lipid particle. TAG lipase (1-18:0, 2-16:1, 3-16:1), lipid particle, encoded by TGL5 [YOR081C].
- triglyceride (1-18:0, 2-16:1, 3-16:0) + H2O → H+ + palmitate + diglyceride (1-18:0, 2-16:1) in the lipid particle. TAG lipase (1-18:0, 2-16:1, 3-16:0), lipid particle, encoded by TGL4 [YKR089C].
- triglyceride (1-18:0, 2-16:1, 3-16:0) + H2O → H+ + palmitate + diglyceride (1-18:0, 2-16:1) in the lipid particle. TAG lipase (1-18:0, 2-16:1, 3-16:0), lipid particle, encoded by TGL3 [YMR313C].
- triglyceride (1-18:0, 2-16:1, 3-16:0) + H2O → H+ + palmitate + diglyceride (1-18:0, 2-16:1) in the lipid particle. TAG lipase (1-18:0, 2-16:1, 3-16:0), lipid particle, encoded by TGL5 [YOR081C].
- triglyceride (1-18:0, 2-16:1, 3-18:1) + H2O → H+ + oleate + diglyceride (1-18:0, 2-16:1) in the lipid particle. TAG lipase (1-18:0, 2-16:1, 3-18:1), lipid particle, encoded by TGL4 [YKR089C].
- triglyceride (1-18:0, 2-16:1, 3-18:1) + H2O → H+ + oleate + diglyceride (1-18:0, 2-16:1) in the lipid particle. TAG lipase (1-18:0, 2-16:1, 3-18:1), lipid particle, encoded by TGL3 [YMR313C].
- triglyceride (1-18:0, 2-16:1, 3-18:1) + H2O → H+ + oleate + diglyceride (1-18:0, 2-16:1) in the lipid particle. TAG lipase (1-18:0, 2-16:1, 3-18:1), lipid particle, encoded by TGL5 [YOR081C].
- oleoyl-CoA + diglyceride (1-18:0, 2-18:1) → CoA + triglyceride (1-18:0, 2-18:1, 3-18:1) in the lipid particle. diacylglycerol acyltransferase (1-18:0, 2-18:1, 3-18:1), lipid particle, encoded by DGA1 [YOR245C].
- triglyceride (1-18:0, 2-18:1, 3-18:1) + H2O → H+ + oleate + diglyceride (1-18:0, 2-18:1) in the lipid particle. TAG lipase (1-18:0, 2-18:1, 3-18:1), lipid particle, encoded by LDH1 [YBR204C].
- palmitoyl-CoA + diglyceride (1-18:0, 2-18:1) → CoA + triglyceride (1-18:0, 2-18:1, 3-16:0) in the lipid particle. diacylglycerol acyltransferase (1-18:0, 2-18:1, 3-16:0), lipid particle, encoded by DGA1 [YOR245C].
- triglyceride (1-18:0, 2-18:1, 3-16:0) + H2O → H+ + palmitate + diglyceride (1-18:0, 2-18:1) in the lipid particle. TAG lipase (1-18:0, 2-18:1, 3-16:0), lipid particle, encoded by LDH1 [YBR204C].
- palmitoleoyl-CoA(4-) + diglyceride (1-18:0, 2-18:1) → CoA + triglyceride (1-18:0, 2-18:1, 3-16:1) in the lipid particle. diacylglycerol acyltransferase (1-18:0, 2-18:1, 3-16:1), lipid particle, encoded by DGA1 [YOR245C].
- triglyceride (1-18:0, 2-18:1, 3-16:1) + H2O → H+ + palmitoleate + diglyceride (1-18:0, 2-18:1) in the lipid particle. TAG lipase (1-18:0, 2-18:1, 3-16:1), lipid particle, encoded by LDH1 [YBR204C].
- stearoyl-CoA + diglyceride (1-18:0, 2-18:1) → CoA + triglyceride (1-18:0, 2-18:1, 3-18:0) in the lipid particle. diacylglycerol acyltransferase (1-18:0, 2-18:1, 3-18:0), lipid particle, encoded by DGA1 [YOR245C].
- triglyceride (1-18:0, 2-18:1, 3-18:0) + H2O → H+ + stearate + diglyceride (1-18:0, 2-18:1) in the lipid particle. TAG lipase (1-18:0, 2-18:1, 3-18:0), lipid particle, encoded by LDH1 [YBR204C].
- diglyceride (1-18:0, 2-18:1) + H2O → H+ + oleate + 1-monoglyceride (18:0) in the lipid particle. DAG lipase (1-18:0, 2-18:1), lipid particle, encoded by TGL3 [YMR313C].
- triglyceride (1-18:0, 2-18:1, 3-18:0) + H2O → H+ + stearate + diglyceride (1-18:0, 2-18:1) in the lipid particle. TAG lipase (1-18:0, 2-18:1, 3-18:0), lipid particle, encoded by TGL4 [YKR089C].
- triglyceride (1-18:0, 2-18:1, 3-18:0) + H2O → H+ + stearate + diglyceride (1-18:0, 2-18:1) in the lipid particle. TAG lipase (1-18:0, 2-18:1, 3-18:0), lipid particle, encoded by TGL3 [YMR313C].
- triglyceride (1-18:0, 2-18:1, 3-18:0) + H2O → H+ + stearate + diglyceride (1-18:0, 2-18:1) in the lipid particle. TAG lipase (1-18:0, 2-18:1, 3-18:0), lipid particle, encoded by TGL5 [YOR081C].
- triglyceride (1-18:0, 2-18:1, 3-16:1) + H2O → H+ + palmitoleate + diglyceride (1-18:0, 2-18:1) in the lipid particle. TAG lipase (1-18:0, 2-18:1, 3-16:1), lipid particle, encoded by TGL4 [YKR089C].
- triglyceride (1-18:0, 2-18:1, 3-16:1) + H2O → H+ + palmitoleate + diglyceride (1-18:0, 2-18:1) in the lipid particle. TAG lipase (1-18:0, 2-18:1, 3-16:1), lipid particle, encoded by TGL3 [YMR313C].
- triglyceride (1-18:0, 2-18:1, 3-16:1) + H2O → H+ + palmitoleate + diglyceride (1-18:0, 2-18:1) in the lipid particle. TAG lipase (1-18:0, 2-18:1, 3-16:1), lipid particle, encoded by TGL5 [YOR081C].
- triglyceride (1-18:0, 2-18:1, 3-16:0) + H2O → H+ + palmitate + diglyceride (1-18:0, 2-18:1) in the lipid particle. TAG lipase (1-18:0, 2-18:1, 3-16:0), lipid particle, encoded by TGL4 [YKR089C].
- triglyceride (1-18:0, 2-18:1, 3-16:0) + H2O → H+ + palmitate + diglyceride (1-18:0, 2-18:1) in the lipid particle. TAG lipase (1-18:0, 2-18:1, 3-16:0), lipid particle, encoded by TGL3 [YMR313C].
- triglyceride (1-18:0, 2-18:1, 3-16:0) + H2O → H+ + palmitate + diglyceride (1-18:0, 2-18:1) in the lipid particle. TAG lipase (1-18:0, 2-18:1, 3-16:0), lipid particle, encoded by TGL5 [YOR081C].
- triglyceride (1-18:0, 2-18:1, 3-18:1) + H2O → H+ + oleate + diglyceride (1-18:0, 2-18:1) in the lipid particle. TAG lipase (1-18:0, 2-18:1, 3-18:1), lipid particle, encoded by TGL4 [YKR089C].
- triglyceride (1-18:0, 2-18:1, 3-18:1) + H2O → H+ + oleate + diglyceride (1-18:0, 2-18:1) in the lipid particle. TAG lipase (1-18:0, 2-18:1, 3-18:1), lipid particle, encoded by TGL3 [YMR313C].
- triglyceride (1-18:0, 2-18:1, 3-18:1) + H2O → H+ + oleate + diglyceride (1-18:0, 2-18:1) in the lipid particle. TAG lipase (1-18:0, 2-18:1, 3-18:1), lipid particle, encoded by TGL5 [YOR081C].
- oleoyl-CoA + diglyceride (1-18:1, 2-16:1) → CoA + triglyceride (1-18:1, 2-16:1, 3-18:1) in the lipid particle. diacylglycerol acyltransferase (1-18:1, 2-16:1, 3-18:1), lipid particle, encoded by DGA1 [YOR245C].
- triglyceride (1-18:1, 2-16:1, 3-18:1) + H2O → H+ + oleate + diglyceride (1-18:1, 2-16:1) in the lipid particle. TAG lipase (1-18:1, 2-16:1, 3-18:1), lipid particle, encoded by LDH1 [YBR204C].
- palmitoyl-CoA + diglyceride (1-18:1, 2-16:1) → CoA + triglyceride (1-18:1, 2-16:1, 3-16:0) in the lipid particle. diacylglycerol acyltransferase (1-18:1, 2-16:1, 3-16:0), lipid particle, encoded by DGA1 [YOR245C].
- triglyceride (1-18:1, 2-16:1, 3-16:0) + H2O → H+ + palmitate + diglyceride (1-18:1, 2-16:1) in the lipid particle. TAG lipase (1-18:1, 2-16:1, 3-16:0), lipid particle, encoded by LDH1 [YBR204C].
- palmitoleoyl-CoA(4-) + diglyceride (1-18:1, 2-16:1) → CoA + triglyceride (1-18:1, 2-16:1, 3-16:1) in the lipid particle. diacylglycerol acyltransferase (1-18:1, 2-16:1, 3-16:1), lipid particle, encoded by DGA1 [YOR245C].
- triglyceride (1-18:1, 2-16:1, 3-16:1) + H2O → H+ + palmitoleate + diglyceride (1-18:1, 2-16:1) in the lipid particle. TAG lipase (1-18:1, 2-16:1, 3-16:1), lipid particle, encoded by LDH1 [YBR204C].
- stearoyl-CoA + diglyceride (1-18:1, 2-16:1) → CoA + triglyceride (1-18:1, 2-16:1, 3-18:0) in the lipid particle. diacylglycerol acyltransferase (1-18:1, 2-16:1, 3-18:0), lipid particle, encoded by DGA1 [YOR245C].
- triglyceride (1-18:1, 2-16:1, 3-18:0) + H2O → H+ + stearate + diglyceride (1-18:1, 2-16:1) in the lipid particle. TAG lipase (1-18:1, 2-16:1, 3-18:0), lipid particle, encoded by LDH1 [YBR204C].
- diglyceride (1-18:1, 2-16:1) + H2O → H+ + palmitoleate + 1-monoglyceride (18:1) in the lipid particle. DAG lipase (1-18:1, 2-16:1), lipid particle, encoded by TGL3 [YMR313C].
- H2O + 1-monoglyceride (18:1) → H+ + oleate + glycerol in the lipid particle. MAG lipase (1-18:1), lipid particle, encoded by YJU3 [YKL094W].
- triglyceride (1-18:1, 2-16:1, 3-18:0) + H2O → H+ + stearate + diglyceride (1-18:1, 2-16:1) in the lipid particle. TAG lipase (1-18:1, 2-16:1, 3-18:0), lipid particle, encoded by TGL4 [YKR089C].
- triglyceride (1-18:1, 2-16:1, 3-18:0) + H2O → H+ + stearate + diglyceride (1-18:1, 2-16:1) in the lipid particle. TAG lipase (1-18:1, 2-16:1, 3-18:0), lipid particle, encoded by TGL3 [YMR313C].
- triglyceride (1-18:1, 2-16:1, 3-18:0) + H2O → H+ + stearate + diglyceride (1-18:1, 2-16:1) in the lipid particle. TAG lipase (1-18:1, 2-16:1, 3-18:0), lipid particle, encoded by TGL5 [YOR081C].
- triglyceride (1-18:1, 2-16:1, 3-16:1) + H2O → H+ + palmitoleate + diglyceride (1-18:1, 2-16:1) in the lipid particle. TAG lipase (1-18:1, 2-16:1, 3-16:1), lipid particle, encoded by TGL4 [YKR089C].
- triglyceride (1-18:1, 2-16:1, 3-16:1) + H2O → H+ + palmitoleate + diglyceride (1-18:1, 2-16:1) in the lipid particle. TAG lipase (1-18:1, 2-16:1, 3-16:1), lipid particle, encoded by TGL3 [YMR313C].
- triglyceride (1-18:1, 2-16:1, 3-16:1) + H2O → H+ + palmitoleate + diglyceride (1-18:1, 2-16:1) in the lipid particle. TAG lipase (1-18:1, 2-16:1, 3-16:1), lipid particle, encoded by TGL5 [YOR081C].
- triglyceride (1-18:1, 2-16:1, 3-16:0) + H2O → H+ + palmitate + diglyceride (1-18:1, 2-16:1) in the lipid particle. TAG lipase (1-18:1, 2-16:1, 3-16:0), lipid particle, encoded by TGL4 [YKR089C].
- triglyceride (1-18:1, 2-16:1, 3-16:0) + H2O → H+ + palmitate + diglyceride (1-18:1, 2-16:1) in the lipid particle. TAG lipase (1-18:1, 2-16:1, 3-16:0), lipid particle, encoded by TGL3 [YMR313C].
- triglyceride (1-18:1, 2-16:1, 3-16:0) + H2O → H+ + palmitate + diglyceride (1-18:1, 2-16:1) in the lipid particle. TAG lipase (1-18:1, 2-16:1, 3-16:0), lipid particle, encoded by TGL5 [YOR081C].
- triglyceride (1-18:1, 2-16:1, 3-18:1) + H2O → H+ + oleate + diglyceride (1-18:1, 2-16:1) in the lipid particle. TAG lipase (1-18:1, 2-16:1, 3-18:1), lipid particle, encoded by TGL4 [YKR089C].
- triglyceride (1-18:1, 2-16:1, 3-18:1) + H2O → H+ + oleate + diglyceride (1-18:1, 2-16:1) in the lipid particle. TAG lipase (1-18:1, 2-16:1, 3-18:1), lipid particle, encoded by TGL3 [YMR313C].
- triglyceride (1-18:1, 2-16:1, 3-18:1) + H2O → H+ + oleate + diglyceride (1-18:1, 2-16:1) in the lipid particle. TAG lipase (1-18:1, 2-16:1, 3-18:1), lipid particle, encoded by TGL5 [YOR081C].
- oleoyl-CoA + diglyceride (1-18:1, 2-18:1) → CoA + triglyceride (1-18:1, 2-18:1, 3-18:1) in the lipid particle. diacylglycerol acyltransferase (1-18:1, 2-18:1, 3-18:1), lipid particle, encoded by DGA1 [YOR245C].
- triglyceride (1-18:1, 2-18:1, 3-18:1) + H2O → H+ + oleate + diglyceride (1-18:1, 2-18:1) in the lipid particle. TAG lipase (1-18:1, 2-18:1, 3-18:1), lipid particle, encoded by LDH1 [YBR204C].
- palmitoyl-CoA + diglyceride (1-18:1, 2-18:1) → CoA + triglyceride (1-18:1, 2-18:1, 3-16:0) in the lipid particle. diacylglycerol acyltransferase (1-18:1, 2-18:1, 3-16:0), lipid particle, encoded by DGA1 [YOR245C].
- triglyceride (1-18:1, 2-18:1, 3-16:0) + H2O → H+ + palmitate + diglyceride (1-18:1, 2-18:1) in the lipid particle. TAG lipase (1-18:1, 2-18:1, 3-16:0), lipid particle, encoded by LDH1 [YBR204C].
- palmitoleoyl-CoA(4-) + diglyceride (1-18:1, 2-18:1) → CoA + triglyceride (1-18:1, 2-18:1, 3-16:1) in the lipid particle. diacylglycerol acyltransferase (1-18:1, 2-18:1, 3-16:1), lipid particle, encoded by DGA1 [YOR245C].
- triglyceride (1-18:1, 2-18:1, 3-16:1) + H2O → H+ + palmitoleate + diglyceride (1-18:1, 2-18:1) in the lipid particle. TAG lipase (1-18:1, 2-18:1, 3-16:1), lipid particle, encoded by LDH1 [YBR204C].
- stearoyl-CoA + diglyceride (1-18:1, 2-18:1) → CoA + triglyceride (1-18:1, 2-18:1, 3-18:0) in the lipid particle. diacylglycerol acyltransferase (1-18:1, 2-18:1, 3-18:0), lipid particle, encoded by DGA1 [YOR245C].
- triglyceride (1-18:1, 2-18:1, 3-18:0) + H2O → H+ + stearate + diglyceride (1-18:1, 2-18:1) in the lipid particle. TAG lipase (1-18:1, 2-18:1, 3-18:0), lipid particle, encoded by LDH1 [YBR204C].
- diglyceride (1-18:1, 2-18:1) + H2O → H+ + oleate + 1-monoglyceride (18:1) in the lipid particle. DAG lipase (1-18:1, 2-18:1), lipid particle, encoded by TGL3 [YMR313C].
- triglyceride (1-18:1, 2-18:1, 3-18:0) + H2O → H+ + stearate + diglyceride (1-18:1, 2-18:1) in the lipid particle. TAG lipase (1-18:1, 2-18:1, 3-18:0), lipid particle, encoded by TGL4 [YKR089C].
- triglyceride (1-18:1, 2-18:1, 3-18:0) + H2O → H+ + stearate + diglyceride (1-18:1, 2-18:1) in the lipid particle. TAG lipase (1-18:1, 2-18:1, 3-18:0), lipid particle, encoded by TGL3 [YMR313C].
- triglyceride (1-18:1, 2-18:1, 3-18:0) + H2O → H+ + stearate + diglyceride (1-18:1, 2-18:1) in the lipid particle. TAG lipase (1-18:1, 2-18:1, 3-18:0), lipid particle, encoded by TGL5 [YOR081C].
- triglyceride (1-18:1, 2-18:1, 3-16:1) + H2O → H+ + palmitoleate + diglyceride (1-18:1, 2-18:1) in the lipid particle. TAG lipase (1-18:1, 2-18:1, 3-16:1), lipid particle, encoded by TGL4 [YKR089C].
- triglyceride (1-18:1, 2-18:1, 3-16:1) + H2O → H+ + palmitoleate + diglyceride (1-18:1, 2-18:1) in the lipid particle. TAG lipase (1-18:1, 2-18:1, 3-16:1), lipid particle, encoded by TGL3 [YMR313C].
- triglyceride (1-18:1, 2-18:1, 3-16:1) + H2O → H+ + palmitoleate + diglyceride (1-18:1, 2-18:1) in the lipid particle. TAG lipase (1-18:1, 2-18:1, 3-16:1), lipid particle, encoded by TGL5 [YOR081C].
- triglyceride (1-18:1, 2-18:1, 3-16:0) + H2O → H+ + palmitate + diglyceride (1-18:1, 2-18:1) in the lipid particle. TAG lipase (1-18:1, 2-18:1, 3-16:0), lipid particle, encoded by TGL4 [YKR089C].
- triglyceride (1-18:1, 2-18:1, 3-16:0) + H2O → H+ + palmitate + diglyceride (1-18:1, 2-18:1) in the lipid particle. TAG lipase (1-18:1, 2-18:1, 3-16:0), lipid particle, encoded by TGL3 [YMR313C].
- triglyceride (1-18:1, 2-18:1, 3-16:0) + H2O → H+ + palmitate + diglyceride (1-18:1, 2-18:1) in the lipid particle. TAG lipase (1-18:1, 2-18:1, 3-16:0), lipid particle, encoded by TGL5 [YOR081C].
- triglyceride (1-18:1, 2-18:1, 3-18:1) + H2O → H+ + oleate + diglyceride (1-18:1, 2-18:1) in the lipid particle. TAG lipase (1-18:1, 2-18:1, 3-18:1), lipid particle, encoded by TGL4 [YKR089C].
- triglyceride (1-18:1, 2-18:1, 3-18:1) + H2O → H+ + oleate + diglyceride (1-18:1, 2-18:1) in the lipid particle. TAG lipase (1-18:1, 2-18:1, 3-18:1), lipid particle, encoded by TGL3 [YMR313C].
- triglyceride (1-18:1, 2-18:1, 3-18:1) + H2O → H+ + oleate + diglyceride (1-18:1, 2-18:1) in the lipid particle. TAG lipase (1-18:1, 2-18:1, 3-18:1), lipid particle, encoded by TGL5 [YOR081C].
- oleoyl-CoA + 1-acylglycerophosphoethanolamine (16:0) → CoA + phosphatidylethanolamine (1-16:0, 2-18:1) in the lipid particle. lysoPE (1-16:0) oleoyl-CoA acyltransferase, lipid particle, encoded by TGL3 [YMR313C].
- H2O + phosphatidylethanolamine (1-16:0, 2-18:1) → H+ + oleate + 1-acylglycerophosphoethanolamine (16:0) in the lipid particle. PE phospholipase A2 (1-16:0, 2-18:1), lipid particle, encoded by TGL4 [YKR089C].
- oleoyl-CoA + 1-acylglycerophosphoethanolamine (16:1) → CoA + phosphatidylethanolamine (1-16:1, 2-18:1) in the lipid particle. lysoPE (1-16:1) oleoyl-CoA acyltransferase, lipid particle, encoded by TGL3 [YMR313C].
- H2O + phosphatidylethanolamine (1-16:1, 2-18:1) → H+ + oleate + 1-acylglycerophosphoethanolamine (16:1) in the lipid particle. PE phospholipase A2 (1-16:1, 2-18:1), lipid particle, encoded by TGL4 [YKR089C].
- oleoyl-CoA + 1-acylglycerophosphoethanolamine (18:0) → CoA + phosphatidylethanolamine (1-18:0, 2-18:1) in the lipid particle. lysoPE (1-18:0) oleoyl-CoA acyltransferase, lipid particle, encoded by TGL3 [YMR313C].
- H2O + phosphatidylethanolamine (1-18:0, 2-18:1) → H+ + oleate + 1-acylglycerophosphoethanolamine (18:0) in the lipid particle. PE phospholipase A2 (1-18:0, 2-18:1), lipid particle, encoded by TGL4 [YKR089C].
- oleoyl-CoA + 1-acylglycerophosphoethanolamine (18:1) → CoA + phosphatidylethanolamine (1-18:1, 2-18:1) in the lipid particle. lysoPE (1-18:1) oleoyl-CoA acyltransferase, lipid particle, encoded by TGL3 [YMR313C].
- H2O + phosphatidylethanolamine (1-18:1, 2-18:1) → H+ + oleate + 1-acylglycerophosphoethanolamine (18:1) in the lipid particle. PE phospholipase A2 (1-18:1, 2-18:1), lipid particle, encoded by TGL4 [YKR089C].
- diglyceride (1-16:0, 2-16:1) + H2O → H+ + palmitoleate + 1-monoglyceride (16:0) in the lipid particle. DAG lipase (1-16:0, 2-16:1), lipid particle, encoded by TGL3 [YMR313C].
- triglyceride (1-16:0, 2-16:1, 3-18:1) + H2O → H+ + oleate + diglyceride (1-16:0, 2-16:1) in the lipid particle. TAG lipase (1-16:0, 2-16:1, 3-18:1), lipid particle, encoded by TGL4 [YKR089C].
- triglyceride (1-16:0, 2-16:1, 3-18:1) + H2O → H+ + oleate + diglyceride (1-16:0, 2-16:1) in the lipid particle. TAG lipase (1-16:0, 2-16:1, 3-18:1), lipid particle, encoded by TGL3 [YMR313C].
- triglyceride (1-16:0, 2-16:1, 3-18:1) + H2O → H+ + oleate + diglyceride (1-16:0, 2-16:1) in the lipid particle. TAG lipase (1-16:0, 2-16:1, 3-18:1), lipid particle, encoded by TGL5 [YOR081C].
- triglyceride (1-16:0, 2-16:1, 3-18:0) + H2O → H+ + stearate + diglyceride (1-16:0, 2-16:1) in the lipid particle. TAG lipase (1-16:0, 2-16:1, 3-18:0), lipid particle, encoded by TGL4 [YKR089C].
- triglyceride (1-16:0, 2-16:1, 3-18:0) + H2O → H+ + stearate + diglyceride (1-16:0, 2-16:1) in the lipid particle. TAG lipase (1-16:0, 2-16:1, 3-18:0), lipid particle, encoded by TGL3 [YMR313C].
- triglyceride (1-16:0, 2-16:1, 3-18:0) + H2O → H+ + stearate + diglyceride (1-16:0, 2-16:1) in the lipid particle. TAG lipase (1-16:0, 2-16:1, 3-18:0), lipid particle, encoded by TGL5 [YOR081C].
- triglyceride (1-16:0, 2-18:1, 3-18:0) + H2O → H+ + stearate + diglyceride (1-16:0, 2-18:1) in the lipid particle. TAG lipase (1-16:0, 2-18:1, 3-18:0), lipid particle, encoded by TGL4 [YKR089C].
- triglyceride (1-16:0, 2-18:1, 3-18:0) + H2O → H+ + stearate + diglyceride (1-16:0, 2-18:1) in the lipid particle. TAG lipase (1-16:0, 2-18:1, 3-18:0), lipid particle, encoded by TGL3 [YMR313C].
- triglyceride (1-16:0, 2-18:1, 3-18:0) + H2O → H+ + stearate + diglyceride (1-16:0, 2-18:1) in the lipid particle. TAG lipase (1-16:0, 2-18:1, 3-18:0), lipid particle, encoded by TGL5 [YOR081C].
- triglyceride (1-16:0, 2-18:1, 3-16:1) + H2O → H+ + palmitoleate + diglyceride (1-16:0, 2-18:1) in the lipid particle. TAG lipase (1-16:0, 2-18:1, 3-16:1), lipid particle, encoded by TGL4 [YKR089C].
- triglyceride (1-16:0, 2-18:1, 3-16:1) + H2O → H+ + palmitoleate + diglyceride (1-16:0, 2-18:1) in the lipid particle. TAG lipase (1-16:0, 2-18:1, 3-16:1), lipid particle, encoded by TGL3 [YMR313C].
- triglyceride (1-16:0, 2-18:1, 3-16:1) + H2O → H+ + palmitoleate + diglyceride (1-16:0, 2-18:1) in the lipid particle. TAG lipase (1-16:0, 2-18:1, 3-16:1), lipid particle, encoded by TGL5 [YOR081C].
- triglyceride (1-16:0, 2-18:1, 3-16:0) + H2O → H+ + palmitate + diglyceride (1-16:0, 2-18:1) in the lipid particle. TAG lipase (1-16:0, 2-18:1, 3-16:0), lipid particle, encoded by TGL4 [YKR089C].
- triglyceride (1-16:0, 2-18:1, 3-16:0) + H2O → H+ + palmitate + diglyceride (1-16:0, 2-18:1) in the lipid particle. TAG lipase (1-16:0, 2-18:1, 3-16:0), lipid particle, encoded by TGL3 [YMR313C].
- triglyceride (1-16:0, 2-18:1, 3-16:0) + H2O → H+ + palmitate + diglyceride (1-16:0, 2-18:1) in the lipid particle. TAG lipase (1-16:0, 2-18:1, 3-16:0), lipid particle, encoded by TGL5 [YOR081C].
- triglyceride (1-16:0, 2-16:1, 3-16:0) + H2O → H+ + palmitate + diglyceride (1-16:0, 2-16:1) in the lipid particle. TAG lipase (1-16:0, 2-16:1, 3-16:0), lipid particle, encoded by TGL4 [YKR089C].
- triglyceride (1-16:0, 2-16:1, 3-16:0) + H2O → H+ + palmitate + diglyceride (1-16:0, 2-16:1) in the lipid particle. TAG lipase (1-16:0, 2-16:1, 3-16:0), lipid particle, encoded by TGL3 [YMR313C].
- triglyceride (1-16:0, 2-16:1, 3-16:0) + H2O → H+ + palmitate + diglyceride (1-16:0, 2-16:1) in the lipid particle. TAG lipase (1-16:0, 2-16:1, 3-16:0), lipid particle, encoded by TGL5 [YOR081C].
- triglyceride (1-16:0, 2-16:1, 3-16:0) + H2O → H+ + palmitate + diglyceride (1-16:0, 2-16:1) in the lipid particle. TAG lipase (1-16:0, 2-16:1, 3-16:0), lipid particle, encoded by ATG15 [YCR068W].
- triglyceride (1-16:0, 2-16:1, 3-16:1) + H2O → H+ + palmitoleate + diglyceride (1-16:0, 2-16:1) in the lipid particle. TAG lipase (1-16:0, 2-16:1, 3-16:1), lipid particle, encoded by TGL4 [YKR089C].
- triglyceride (1-16:0, 2-16:1, 3-16:1) + H2O → H+ + palmitoleate + diglyceride (1-16:0, 2-16:1) in the lipid particle. TAG lipase (1-16:0, 2-16:1, 3-16:1), lipid particle, encoded by TGL3 [YMR313C].
- triglyceride (1-16:0, 2-16:1, 3-16:1) + H2O → H+ + palmitoleate + diglyceride (1-16:0, 2-16:1) in the lipid particle. TAG lipase (1-16:0, 2-16:1, 3-16:1), lipid particle, encoded by TGL5 [YOR081C].
- ergosteryl palmitoleate + H2O → ergosterol + H+ + palmitoleate in the lipid particle. ergosteryl ester hydrolase (16:1), lipid particle, encoded by YEH1 [YLL012W].
- H2O + ergosteryl oleate → ergosterol + H+ + oleate in the lipid particle. ergosteryl ester hydrolase (18:1), lipid particle, encoded by TGL1 [YKL140W].
- H2O + ergosteryl oleate → ergosterol + H+ + oleate in the lipid particle. ergosteryl ester hydrolase (18:1), lipid particle, encoded by YEH1 [YLL012W].
- H2O + episteryl palmitoleate → H+ + palmitoleate + episterol in the lipid particle. episteryl ester hydrolase (16:1), lipid particle, encoded by YEH1 [YLL012W].
- H2O + episteryl oleate → H+ + oleate + episterol in the lipid particle. episteryl ester hydrolase (18:1), lipid particle, encoded by YEH1 [YLL012W].
- H2O + fecosteryl palmitoleate → H+ + palmitoleate + fecosterol in the lipid particle. fecosteryl ester hydrolase (16:1), lipid particle, encoded by YEH1 [YLL012W].
- H2O + fecosteryl oleate → H+ + oleate + fecosterol in the lipid particle. fecosteryl ester hydrolase (18:1), lipid particle, encoded by YEH1 [YLL012W].
- H2O + lanosteryl palmitoleate → H+ + palmitoleate + lanosterol in the lipid particle. lanosteryl ester hydrolase (16:1), lipid particle, encoded by YEH1 [YLL012W].